One subsystem of AGORA2 Acinetobacter baumannii AB 1595 8, a genome-scale metabolic model of Acinetobacter baumannii AB 1595 8, version 2.01: 11 reactions and 21 genes.

reaction | equation | compartment | EC | gene rule | PMID
Acetyl Coenzyme A C-Acetyltransferase | 2 Acetyl-CoA <-> Acetoacetyl-CoA + Coenzyme A | cytosol | 2.3.1.9 | (B744_RS0109035 or B744_RS0114805 or B744_RS0109080 or B744_RS0112030 or B744_RS0102995) or (B744_RS0109080 or B744_RS0112030 or B744_RS0108335 or B744_RS0109035 or B744_RS0106830 or B744_RS0114805 or B744_RS0114185 or B744_RS0102995) | -
anthranilate synthase | chorismate + L-glutamine -> anthranilate + L-glutamate + proton + Pyruvate | cytosol | 4.1.3.27 | 1221248.3.215_1.peg or 1221248.3.2621_2.peg | -
anthranilate phosphoribosyltransferase | anthranilate + 5-Phospho-alpha-D-ribose 1-diphosphate -> Diphosphate + N-(5-Phospho-D-ribosyl)anthranilate | cytosol | 2.4.2.18 | 1221248.3.344_5.peg | -
phosphoribosylanthranilate isomerase | N-(5-Phospho-D-ribosyl)anthranilate <-> 1-(2-Carboxyphenylamino)-1-deoxy-D-ribulose 5-phosphate | cytosol | 5.3.1.24 | 1221248.3.1670_6.peg | -
indole-3-glycerol-phosphate synthase | 1-(2-Carboxyphenylamino)-1-deoxy-D-ribulose 5-phosphate + proton -> C-(3-Indolyl)-glycerol 3-phosphate + Carbon dioxide + Water | cytosol | 4.1.1.48 | 1221248.3.343_9.peg | -
tryptophan synthase (indoleglycerol phosphate) | C-(3-Indolyl)-glycerol 3-phosphate + L-serine -> Glyceraldehyde 3-phosphate + Water + L-tryptophan | cytosol | 4.2.1.20 | 1221248.3.1671_11.peg or 1221248.3.1677_10.peg | -
(1S,2R)-1-C-(indol-3-yl)glycerol 3-phosphate | C-(3-Indolyl)-glycerol 3-phosphate <-> Glyceraldehyde 3-phosphate + Indole | cytosol | 4.2.1.20 | B744_RS0108930 and B744_RS0108955 | -
tryptophan synthase (indole) | Indole + L-serine -> Water + L-tryptophan | cytosol | 4.2.1.122, 4.2.1.20 | B744_RS0108955 and B744_RS0108930 | -
anthranilate synthase 2 | chorismate + Ammonium -> anthranilate + Water + proton + Pyruvate | cytosol | 4.1.3.27 | B744_RS0101140 and B744_RS0113820 | -
N-Formyl-L-Kynurenine Amidohydrolase | N-formyl-L-kynurenine + Water -> L-kynurenine + Formate + proton | cytosol | 3.5.1.9 | B744_RS0104260 | -
3-Hydroxy-L-Kynurenine Hydrolase | Water + 3-hydroxy-L-kynurenine -> 3-hydroxyanthranilate + L-alanine | cytosol | 3.7.1.3 | B744_RS0104270 | -

Subsystem: Tryptophan metabolism